Drug metabolism in Lactobacillus rhamnosus R0011
Subsystem of AGORA2 Lactobacillus rhamnosus R0011, a genome-scale metabolic model of Lactobacillus rhamnosus R0011, version 2.01. It holds 171 reactions and 4 genes.
Reactions are grouped by the subsystem they have in other AGORA2 strains.

- 1-hydroxy S-ibuprofen-glucuronide + H2O => 1-hydroxy S-ibuprofen + D-glucuronate + H+ in the cytoplasm. 1-hydroxy S-ibuprofen beta-glucuronidase, encoded by 880592.5.1428_56.peg.
- 1-OH-midazolam-glucuronide + H2O => 1-OH-midazolam + D-glucuronate in the cytoplasm. 1-OH-midazolam-glucuronide beta-glucuronidase, encoded by 880592.5.1428_56.peg.
- 2-hydroxy-atorvastatin-acyl-glucuronide + H2O => 2-hydroxy-atorvastatin-acid / ortho-hydroxy-atorvastatin acid + D-glucuronate + H+ in the cytoplasm. 2-hydroxy-atorvastatin-acyl-glucuronide beta-glucuronidase, encoded by 880592.5.1428_56.peg.
- 2-hydroxy-atorvastatin-lactone-glucuronide + H2O => 2-hydroxy-atorvastatin-lactone / ortho-hydroxy-atorvastatin lactone + D-glucuronate in the cytoplasm. 2-hydroxy-atorvastatin-lactone-glucuronide beta-glucuronidase, encoded by 880592.5.1428_56.peg.
- 2-hydroxy S-ibuprofen-glucuronide + H2O => 2-hydroxy-S-ibuprofen + D-glucuronate + H+ in the cytoplasm. 2-hydroxy-S-ibuprofen beta-glucuronidase, encoded by 880592.5.1428_56.peg.
- 2-Hydroxy Carbamazepine Glucuronide + H2O => 2-Hydroxycarbamazepine + D-glucuronate in the cytoplasm. 2-Hydroxy Carbamazepine Glucuronide beta-glucuronidase, encoded by 880592.5.1428_56.peg.
- 2-Hydroxymetronidazole Glucuronide + H2O => 2-Hydroxymetronidazole + D-glucuronate in the cytoplasm. 2-Hydroxymetronidazole Glucuronide beta-glucuronidase, encoded by 880592.5.1428_56.peg.
- 3-hydroxy S-ibuprofen-glucuronide + H2O => 3-hydroxy S-ibuprofen + D-glucuronate + H+ in the cytoplasm. 3-hydroxy S-ibuprofen beta-glucuronidase, encoded by 880592.5.1428_56.peg.
- 3-Hydroxy Carbamazepine Glucuronide + H2O => 3-Hydroxycarbamazepine + D-glucuronate in the cytoplasm. 3-Hydroxy Carbamazepine Glucuronide beta-glucuronidase, encoded by 880592.5.1428_56.peg.
- 3-Hydroxydesloratadine Glucuronide + H2O => 3-Hydroxydesloratadine + D-glucuronate in the cytoplasm. 3-Hydroxydesloratadine Glucuronide beta-glucuronidase, encoded by 880592.5.1428_56.peg.
- 3-Hydroxy N-Desethylamiodarone Glucuronide (3-Hydroxy_MDEA_Glc) (M15) + H2O => 3-Hydroxy N-Desethylamiodarone (3-Hydroxy_MDEA) (M8) + D-glucuronate in the cytoplasm. 3-Hydroxy N-Desethylamiodarone Glucuronide (3-Hydroxy_MDEA_Glc) (M15) beta-glucuronidase, encoded by 880592.5.1428_56.peg.
- 3-Hydroxymorphinan O-Glucuronide + H2O => 3-Hydroxymorphinan + D-glucuronate in the cytoplasm. 3-Hydroxymorphinan O-Glucuronide beta-glucuronidase, encoded by 880592.5.1428_56.peg.
- 4-Dehydroxytempol 1-O-Glucuronide + H2O => 4-Dehydroxytempol + D-glucuronate + H+ in the cytoplasm. 4-Dehydroxytempol 1-O-Glucuronide beta-glucuronidase, encoded by 880592.5.1428_56.peg.
- 4-OH-midazolam-glucuronide + H2O => 4-OH-midazolam + D-glucuronate in the cytoplasm. 4-OH-midazolam-glucuronide beta-glucuronidase, encoded by 880592.5.1428_56.peg.
- 4-Hydroxydiclofenac Glucuronide + H2O => 4-Hydroxydiclofenac + D-glucuronate + H+ in the cytoplasm. 4-Hydroxydiclofenac Glucuronide beta-glucuronidase, encoded by 880592.5.1428_56.peg.
- 4-Hydroxybenzyl Ketoprofen Glucuronide + H2O => 4-Hydroxybenzyl Ketoprofen + D-glucuronate + H+ in the cytoplasm. 4-Hydroxybenzyl Ketoprofen Glucuronide beta-glucuronidase, encoded by 880592.5.1428_56.peg.
- 4-Hydroxy Levamisole Glucuronide + H2O => 4-Hydroxy Levamisole (M1) + D-glucuronate in the cytoplasm. 4-Hydroxy Levamisole Glucuronide beta-glucuronidase, encoded by 880592.5.1428_56.peg.
- 4-Hydroxymethamphetamine Glucuronide + H2O => 4-Hydroxymethamphetamine + D-glucuronate + H+ in the cytoplasm. 4-Hydroxymethamphetamine Glucuronide beta-glucuronidase, encoded by 880592.5.1428_56.peg.
- 4-Hydroxypropranolol Glucuronide + H2O => 4-Hydroxypropanolol + D-glucuronate in the cytoplasm. 4-Hydroxypropranolol Glucuronide beta-glucuronidase, encoded by 880592.5.1428_56.peg.
- 4-Hydroxy Triazolam Glucuronide + H2O => 4-Hydroxytriazolam + D-glucuronate in the cytoplasm. 4-Hydroxy Triazolam Glucuronide beta-glucuronidase, encoded by 880592.5.1428_56.peg.
- 4-Hydroxyvoriconazole Glucuronide + H2O => 4-Hydroxyvoriconazole + D-glucuronate + H+ in the cytoplasm. 4-Hydroxyvoriconazole Glucuronide beta-glucuronidase, encoded by 880592.5.1428_56.peg.
- 5-hydroxy-fluvastatin-glucuronide + H2O => 5-hydroxy-fluvastatin + D-glucuronate in the cytoplasm. 5-hydroxy-fluvastatin-glucuronide beta-glucuronidase, encoded by 880592.5.1428_56.peg.
- 5-Hydroxy-Sulfapyridine-O-Glucuronide + H2O => 5-Hydroxy-Sulfapyridine + D-glucuronate + H+ in the cytoplasm. 5-Hydroxy-Sulfapyridine-O-Glucuronide beta-glucuronidase, encoded by 880592.5.1428_56.peg.
- 6-beta-OH-gliclazide-glucuronide + H2O => 6-beta-OH-gliclazide + D-glucuronate in the cytoplasm. 6-beta-OH-gliclazide-glucuronide beta-glucuronidase, encoded by 880592.5.1428_56.peg.
- 6-hydroxy-fluvastatin-glucuronide + H2O => 6-hydroxy-fluvastatin + D-glucuronate in the cytoplasm. 6-hydroxy-fluvastatin-glucuronide beta-glucuronidase, encoded by 880592.5.1428_56.peg.
- 7-beta-OH-gliclazide-glucuronide + H2O => 7-beta-OH-gliclazide + D-glucuronate in the cytoplasm. 7-beta-OH-gliclazide beta-glucuronidase, encoded by 880592.5.1428_56.peg.
- 7-hydroxy-Efavirenz Glucuronide + H2O => 7-hydroxy-Efavirenz + D-glucuronate + H+ in the cytoplasm. 7-hydroxy-Efavirenz Glucuronide beta-glucuronidase, encoded by 880592.5.1428_56.peg.
- 8,14-Dihydroxyefavirenz Glucuronide + H2O => 8,14-Dihydroxyefavirenz + D-glucuronate + H+ in the cytoplasm. 8 14-Dihydroxyefavirenz Glucuronide beta-glucuronidase, encoded by 880592.5.1428_56.peg.
- 8-hydroxy-Efavirenz Glucuronide + H2O => 8-hydroxy-Efavirenz + D-glucuronate + H+ in the cytoplasm. 8-hydroxy-Efavirenz Glucuronide beta-glucuronidase, encoded by 880592.5.1428_56.peg.
- Acetaminophen glucuronide + H2O => acetaminophen/ paracetamol + D-glucuronate in the cytoplasm. Acetaminophen glucuronide beta-glucuronidase, encoded by 880592.5.1428_56.peg.
- Acetaminophen Glucuronide + H2O => acetaminophen/ paracetamol + D-glucuronate in the cytoplasm. Acetaminophen Glucuronide beta-glucuronidase, encoded by 880592.5.1428_56.peg.
- Acetyl 4-Aminobenzoylglycine Glucuronide + H2O => Acetyl 4-Aminobenzoylglycine + D-glucuronate in the cytoplasm. Acetyl 4-Aminobenzoylglycine Glucuronide beta-glucuronidase, encoded by 880592.5.1428_56.peg.
- 4-Hydroxyalprazolam Glucuronide + H2O => 4-Hydroxyalprazolam + D-glucuronate in the cytoplasm. 4-Hydroxyalprazolam Glucuronide beta-glucuronidase, encoded by 880592.5.1428_56.peg.
- Alpha-Hydroxyalprazolam Glucuronide + H2O => Alpha-Hydroxyalprazolam + D-glucuronate in the cytoplasm. Alpha-Hydroxyalprazolam Glucuronide beta-glucuronidase, encoded by 880592.5.1428_56.peg.
- Desmethylalfentanil Glucuronide (AM14 Glucuronide) + H2O => Desmethylalfentanil (AM14) + D-glucuronate + H+ in the cytoplasm. Desmethylalfentanil Glucuronide (AM14 Glucuronide) beta-glucuronidase, encoded by 880592.5.1428_56.peg.
- AM1c-glucuronide (cyclosporine) + H2O => AM1c (cyclosporine) + D-glucuronate in the cytoplasm. AM1c-glucuronide (cyclosporine) beta-glucuronidase, encoded by 880592.5.1428_56.peg.
- N-(4-Hydroxyphenyl)Propanamide Glucuronide (AM5 Glucuronide) + H2O => N-(4-Hydroxyphenyl)Propanamide (AM5) + D-glucuronate + H+ in the cytoplasm. N-(4-Hydroxyphenyl)Propanamide Glucuronide (AM5 Glucuronide) beta-glucuronidase, encoded by 880592.5.1428_56.peg.
- Desmethylnoralfentanil Glucuronide (AM6 Glucuronide) + H2O => Desmethylnoralfentanil (AM6) + D-glucuronate + H+ in the cytoplasm. Desmethylnoralfentanil Glucuronide (AM6 Glucuronide) beta-glucuronidase, encoded by 880592.5.1428_56.peg.
- Carboxylamiodarone Glucuronide (M19) + H2O => Carboxylamiodarone (M12) + D-glucuronate + H+ in the cytoplasm. Carboxylamiodarone Glucuronide (M19) beta-glucuronidase, encoded by 880592.5.1428_56.peg.
- Amiodarone Glucuronide (M16) + H2O => Amiodarone + D-glucuronate + H+ in the cytoplasm. Amiodarone Glucuronide (M16) beta-glucuronidase, encoded by 880592.5.1428_56.peg.
- Amantadine M6 Glucuronide + H2O => Oxidation Product Of M3 M6 + D-glucuronate in the cytoplasm. Amantadine M6 Glucuronide beta-glucuronidase, encoded by 880592.5.1428_56.peg.
- 4-Aminobenzoylglycine Glucuronide + H2O => 4-Aminobenzoylglycine + D-glucuronate in the cytoplasm. 4-Aminobenzoylglycine Glucuronide beta-glucuronidase, encoded by 880592.5.1428_56.peg.
- atorvastatin-acyl-glucuronide / G2 => atorvastatin-lactone + D-glucuronate in the cytoplasm. atorvastatin-acyl-glucuronide / G2 beta-glucuronidase, encoded by 880592.5.1428_56.peg.
- atorvastatin-ether-glucuronide -G1 + 2 H2O => atorvastatin-acid + 2 D-glucuronate in the cytoplasm. atorvastatin-ether-glucuronide -G1 beta-glucuronidase, encoded by 880592.5.1428_56.peg.
- atorvastatin-lactone-ether-glucuronide / G3 + H2O => atorvastatin-lactone + D-glucuronate in the cytoplasm. atorvastatin-lactone-ether-glucuronide / G3 beta-glucuronidase, encoded by 880592.5.1428_56.peg.
- Bis-(P-Hydroxy-Phenyl)-Pyridyl-2-Methane Glucuronide + H2O => (Bis-(P-Hydroxyphenyl)-Pyridyl-2-Methane + D-glucuronate + H+ in the cytoplasm. Bis-(P-Hydroxy-Phenyl)-Pyridyl-2-Methane Glucuronide beta-glucuronidase, encoded by 880592.5.1428_56.peg.
- BILR M10 + H2O => BILR 355 + D-glucuronate + H+ in the cytoplasm. BILR M10 beta-glucuronidase, encoded by 880592.5.1428_56.peg.
- BILR M12 + H2O => BILR M7 + D-glucuronate + H+ in the cytoplasm. BILR M12 beta-glucuronidase, encoded by 880592.5.1428_56.peg.
- BILR M15 + H2O => BILR M14 + D-glucuronate + H+ in the cytoplasm. BILR M15 beta-glucuronidase, encoded by 880592.5.1428_56.peg.
- BILR M16 + H2O => BILR 355 + D-glucuronate + H+ in the cytoplasm. BILR M16 beta-glucuronidase, encoded by 880592.5.1428_56.peg.
- Bosentan Glucuronide + H2O => Bosentan + D-glucuronate + H+ in the cytoplasm. Bosentan Glucuronide beta-glucuronidase, encoded by 880592.5.1428_56.peg.
- Benzoic Acid Glucuronide + H2O => benzoate + D-glucuronate + H+ in the cytoplasm. Benzoic Acid Glucuronide beta-glucuronidase, encoded by 880592.5.1428_56.peg.
- S-carboxy ibuprofen glucuronide + H2O => S-carboxy ibuprofen + D-glucuronate + H+ in the cytoplasm. S-carboxy ibuprofen beta-glucuronidase, encoded by 880592.5.1428_56.peg.
- Carbamazepine Glucuronide + H2O => Carbamazepine + D-glucuronate in the cytoplasm. Carbamazepine Glucuronide beta-glucuronidase, encoded by 880592.5.1428_56.peg.
- CD6168 Glucuronide + H2O => CD6168 + D-glucuronate + 2 H+ in the cytoplasm. CD6168 Glucuronide beta-glucuronidase, encoded by 880592.5.1428_56.peg.
- Chloramphenicol 3-Glucuronide + H2O => Chloramphenicol + D-glucuronate in the cytoplasm. Chloramphenicol 3-Glucuronide beta-glucuronidase, encoded by 880592.5.1428_56.peg.
- Chloramphenicol + H+ + NADPH <=> H2O + NADP+ + Nitrosochloramphenicol in the cytoplasm. Chloramphenicol Microbiota nitroreduction, encoded by 880592.5.2028.peg or 880592.5.554.peg.
- Carboxycelecoxib Glucuronide + H2O => Carboxycelecoxib + D-glucuronate + H+ in the cytoplasm. Carboxycelecoxib Glucuronide beta-glucuronidase, encoded by 880592.5.1428_56.peg.
- Celecoxib Glucuronide + H2O => Celecoxib + D-glucuronate in the cytoplasm. Celecoxib Glucuronide beta-glucuronidase, encoded by 880592.5.1428_56.peg.
- Clopidogrel Acyl-Beta-D-Glucuronide + H2O => Clopidogrel Carboxylic Acid + D-glucuronate in the cytoplasm. Clopidogrel Acyl-Beta-D-Glucuronide beta-glucuronidase, encoded by 880592.5.1428_56.peg.
- cerivastatin-M1-glucuronide + H2O => cerivastatin-M1 + D-glucuronate in the cytoplasm. cerivastatin-M1-glucuronide beta-glucuronidase, encoded by 880592.5.1428_56.peg.
- cerivastatin-M23-glucuronide + H2O => cerivastatin-M23 + D-glucuronate in the cytoplasm. cerivastatin-M23-glucuronide beta-glucuronidase, encoded by 880592.5.1428_56.peg.
- Clonazepam + 3 H+ + 3 NADPH <=> 7-Aminoclonazepam + 2 H2O + 3 NADP+ in the cytoplasm. Clonazepam Microbiota nitroreduction, encoded by 880592.5.2028.peg or 880592.5.554.peg.
- Deaminated Amiodarone Glucuronide (M14) + H2O => Deaminated Amiodarone (M5) + D-glucuronate in the cytoplasm. Deaminated Amiodarone Glucuronide (M14) beta-glucuronidase, encoded by 880592.5.1428_56.peg.
- Diclofenac Acyl Glucuronide + H2O => Diclofenac + D-glucuronate + H+ in the cytoplasm. Diclofenac Acyl Glucuronide beta-glucuronidase, encoded by 880592.5.1428_56.peg.
- Di-N-Desethylamiodarone Glucuronide Conjugate (DDEA_Glc) + H2O => Di-N-Desethylamiodarone (DDEA) + D-glucuronate in the cytoplasm. Di-N-Desethylamiodarone Glucuronide Conjugate (DDEA_Glc) beta-glucuronidase, encoded by 880592.5.1428_56.peg.
- Desmethylastemozole Glucuronide + H2O => Desmethylastemizole + D-glucuronate in the cytoplasm. Desmethylastemozole Glucuronide beta-glucuronidase, encoded by 880592.5.1428_56.peg.
- Gemcitabine + H2O + H+ => 2,2-Difluorodeoxyuridine + Ammonium in the cytoplasm. Cytidine Deaminase (Gemcitabine), encoded by 880592.5.644.peg.
- Digoxin 16-Glucuronide + H2O => Digoxin + D-glucuronate + H+ in the cytoplasm. Digoxin 16-Glucuronide beta-glucuronidase, encoded by 880592.5.1428_56.peg.
- Deleobuvir Glucuronide + H2O => Deleobuvir + D-glucuronate + 2 H+ in the cytoplasm. Deleobuvir Glucuronide beta-glucuronidase, encoded by 880592.5.1428_56.peg.
- Donepezil Metabolite M11 + H2O => 6-O-Desmethyldonepezil + D-glucuronate in the cytoplasm. Donepezil Metabolite M11 beta-glucuronidase, encoded by 880592.5.1428_56.peg.
- Donepezil Metabolite M12 + H2O => 5-O-Desmethyl Donepezil + D-glucuronate in the cytoplasm. Donepezil Metabolite M12 beta-glucuronidase, encoded by 880592.5.1428_56.peg.
- Donepezil Metabolite M13 + H2O => Donepezil Metabolite M9 + D-glucuronate in the cytoplasm. Donepezil Metabolite M13 beta-glucuronidase, encoded by 880592.5.1428_56.peg.
- Donepezil Metabolite M14 + H2O => Donepezil Metabolite M9 + D-glucuronate in the cytoplasm. Donepezil Metabolite M14 beta-glucuronidase, encoded by 880592.5.1428_56.peg.
- Etravarine Dihydroxylated Glucuronide + H2O => Etravarine Dihydroxylated (M4, M5, M6) + D-glucuronate + H+ in the cytoplasm. Etravarine Dihydroxylated Glucuronide beta-glucuronidase, encoded by 880592.5.1428_56.peg.
- Dihydroxyvoriconazole Glucuronide + H2O => Dihydroxyvoriconazole + D-glucuronate + H+ in the cytoplasm. Dihydroxyvoriconazole Glucuronide beta-glucuronidase, encoded by 880592.5.1428_56.peg.
- Dextrorphan O-Glucuronide + H2O => Dextrorphan + D-glucuronate + H+ in the cytoplasm. Dextrorphan O-Glucuronide beta-glucuronidase, encoded by 880592.5.1428_56.peg.
- Efavirenz Glucuronide + H2O => Efavirenz + D-glucuronate + H+ in the cytoplasm. Efavirenz Glucuronide beta-glucuronidase, encoded by 880592.5.1428_56.peg.
- Eltrombopag Glucuronide (M2) + H2O => Eltrombopag + D-glucuronate + H+ in the cytoplasm. Eltrombopag Glucuronide (M2) beta-glucuronidase, encoded by 880592.5.1428_56.peg.
- Eltrombopag M4 (Glucuronide Conjugate) + H2O => D-glucuronate + H+ + Sb_Y (Intermediate Of M4) in the cytoplasm. Eltrombopag M4 (Glucuronide Conjugate) beta-glucuronidase, encoded by 880592.5.1428_56.peg.
- 17beta-estradiol 3-glucosiduronic acid + H2O => Estradiol c + D-glucuronate + H+ in the cytoplasm. Estradiol-17-glucuronide beta-glucuronidase, encoded by 880592.5.1428_56.peg.
- 16-Glucuronide-estriol + H2O => Estriol c + D-glucuronate + H+ in the cytoplasm. Estriol-16-glucuronide beta-glucuronidase, encoded by 880592.5.1428_56.peg.
- estrone 3-glucosiduronic acid + H2O => Estrone cytosol + D-glucuronate + H+ in the cytoplasm. Estrone-3-glucuronide beta-glucuronidase, encoded by 880592.5.1428_56.peg.
- Ezetimibe Glucuronide + H2O => Ezetimibe + D-glucuronate in the cytoplasm. Ezetimibe Glucuronide beta-glucuronidase, encoded by 880592.5.1428_56.peg.
- fluvstatin-glucuronide + H2O => fluvastatin + D-glucuronate in the cytoplasm. fluvstatin-glucuronide beta-glucuronidase, encoded by 880592.5.1428_56.peg.
- des-isopropyl-dihydro-fluvastatin-tetranor-glucuronide + H2O => des-isopropyl-dihydro-fluvastatin-tetranor + D-glucuronate in the cytoplasm. des-isopropyl-dihydro-fluvastatin-tetranor-glucuronide beta-glucuronidase, encoded by 880592.5.1428_56.peg.
- Galantamine Glucuronide + H2O => D-glucuronate + Galantamine in the cytoplasm. Galantamine Glucuronide beta-glucuronidase, encoded by 880592.5.1428_56.peg.
- Gemfibrozil 1-O-Beta-Glucuronide + H2O => D-glucuronate + Gemfibrozil + H+ in the cytoplasm. Gemfibrozil 1-O-Beta-Glucuronide beta-glucuronidase, encoded by 880592.5.1428_56.peg.
- M3 Glucuronide + H2O => D-glucuronate + Gemfibrozil M3 (Benzoic Acid Metabolite) + H+ in the cytoplasm. M3 Glucuronide beta-glucuronidase, encoded by 880592.5.1428_56.peg.
- M2 Glucuronide + H2O => D-glucuronate + Gemfibrozil M2 (Benzyl Alcohol Metabolite) + H+ in the cytoplasm. M2 Glucuronide beta-glucuronidase, encoded by 880592.5.1428_56.peg.
- M1 Glucuronide + H2O => D-glucuronate + Gemfibrozil M1 (4-Ring Hydroxylated Metabolite) + H+ in the cytoplasm. M1 Glucuronide beta-glucuronidase, encoded by 880592.5.1428_56.peg.
- glucuronide-thiomethyl-acetaminophen conjugate + H2O => D-glucuronate + thiomethyl-conjugate-acetaminophen in the cytoplasm. glucuronide-thiomethyl-acetaminophen conjugate beta-glucuronidase, encoded by 880592.5.1428_56.peg.
- H2O + Hesperetin 3,7-Diglucuronide => D-glucuronate + Hesperetin 7-O-Glucuronide (Aglycone Of Hesperidin) in the cytoplasm. Hesperetin 3 7-Diglucuronide beta-glucuronidase, encoded by 880592.5.1428_56.peg.
- H2O + Hesperetin 7-O-Glucuronide (Aglycone Of Hesperidin) => D-glucuronate + Hesperetin in the cytoplasm. Hesperetin 7-O-Glucuronide (Aglycone Of Hesperidin) beta-glucuronidase, encoded by 880592.5.1428_56.peg.
- H2O + Hesperetin 3,7-Diglucuronide => D-glucuronate + Hesperetin 3-O-Glucuronide (Aglycone Of Hesperidin) in the cytoplasm. Hesperetin 3 7-Diglucuronide beta-glucuronidase, encoded by 880592.5.1428_56.peg.
- H2O + Hesperetin 3-O-Glucuronide (Aglycone Of Hesperidin) => D-glucuronate + Hesperetin in the cytoplasm. Hesperetin 3-O-Glucuronide (Aglycone Of Hesperidin) beta-glucuronidase, encoded by 880592.5.1428_56.peg.
- H2O + Hesperetin 3-O-Glucuronide 7-Sulfate => D-glucuronate + H+ + Hesperetin 7-O-Sulfate in the cytoplasm. Hesperetin 3-O-Glucuronide 7-Sulfate beta-glucuronidase, encoded by 880592.5.1428_56.peg.
- H2O + Hesperetin 7-O-Glucuronide 3-Sulfate => D-glucuronate + H+ + Hesperetin 3-O-Sulfate in the cytoplasm. Hesperetin 7-O-Glucuronide 3-Sulfate beta-glucuronidase, encoded by 880592.5.1428_56.peg.
- H2O + ibuprofen acyl glucuronide => D-glucuronate + H+ + ibuprofen-S in the cytoplasm. ibuprofen acyl glucuronide beta-glucuronidase, encoded by 880592.5.1428_56.peg.
- H2O + Indomethacin Glucuronide => D-glucuronate + H+ + Indomethacin in the cytoplasm. Indomethacin Glucuronide beta-glucuronidase, encoded by 880592.5.1428_56.peg.
- H2O + Indanyl Glucuronide M1 => D-glucuronate + H+ + Indinavir in the cytoplasm. Indanyl Glucuronide M1 beta-glucuronidase, encoded by 880592.5.1428_56.peg.
- H2O + Isosorbide 5-Mononitrate 2-Beta-D-Glucuronide => D-glucuronate + Isosorbide 5-Mononitrate in the cytoplasm. Isosorbide 5-Mononitrate 2-Beta-D-Glucuronide beta-glucuronidase, encoded by 880592.5.1428_56.peg.
- H2O + Ketoprofen Glucuronide => D-glucuronate + H+ + Ketoprofen (2-(3-Benzoylphenyl)Propionic Acid) in the cytoplasm. Ketoprofen Glucuronide beta-glucuronidase, encoded by 880592.5.1428_56.peg.
- H2O + Losartan-N1-glucuronide => D-glucuronate + H+ + Losartan in the cytoplasm. Losartan-N1-glucuronide beta-glucuronidase, encoded by 880592.5.1428_56.peg.
- H2O + Losartan-M4 (glucuronide derivative) => D-glucuronate + H+ + Losartan-E3174/ losartan-M6 in the cytoplasm. Losartan-M4 (glucuronide derivative) beta-glucuronidase, encoded by 880592.5.1428_56.peg.
- H2O + Losartan-N2-glucuronide / Losartan-M7 => D-glucuronate + H+ + Losartan in the cytoplasm. Losartan-N2-glucuronide / Losartan-M7 beta-glucuronidase, encoded by 880592.5.1428_56.peg.
- H2O + Midazolam-Glucuronide => D-glucuronate + H+ + Midazolam in the cytoplasm. Midazolam-glucuronide beta-glucuronidase, encoded by 880592.5.1428_56.peg.
- H2O + Midazolam Glucuronide => D-glucuronate + Midazolam in the cytoplasm. Midazolam Glucuronide beta-glucuronidase, encoded by 880592.5.1428_56.peg.
- H2O + Misonidazole Glucuronide => D-glucuronate + Misonidazole in the cytoplasm. Misonidazole Glucuronide beta-glucuronidase, encoded by 880592.5.1428_56.peg.
- H2O + Morphine 3-Glucuronide => D-glucuronate + H+ + Morphine in the cytoplasm. Morphine 3-Glucuronide beta-glucuronidase, encoded by 880592.5.1428_56.peg.
- H2O + Morphine 6-Glucuronide => D-glucuronate + H+ + Morphine in the cytoplasm. Morphine 6-Glucuronide beta-glucuronidase, encoded by 880592.5.1428_56.peg.
- H2O + Metronidazole Beta-D-Glucuronide => D-glucuronate + Metronidazole in the cytoplasm. Metronidazole Beta-D-Glucuronide beta-glucuronidase, encoded by 880592.5.1428_56.peg.
- H2O + Nisoldipine (M5) Glucuronide => D-glucuronate + H+ + Nisoldipine (M5) in the cytoplasm. Nisoldipine (M5) Glucuronide beta-glucuronidase, encoded by 880592.5.1428_56.peg.
- H2O + H+ + Norverapamil Glucuronide => D-glucuronate + Norverapamil in the cytoplasm. Norverapamil Glucuronide beta-glucuronidase, encoded by 880592.5.1428_56.peg.
- 3 H+ + 3 NADPH + Nitrazepam, Benzalin, Neozepam <=> 7-Amino Nitrozepam + 2 H2O + 3 NADP+ in the cytoplasm. Nitrazepam Microbiota nitroreduction, encoded by 880592.5.2028.peg or 880592.5.554.peg.
- N-Hydroxylated Phenacetin Glucuronide + H2O => N-Hydroxylated Phenacetin + D-glucuronate in the cytoplasm. N-Hydroxylated Phenacetin Glucuronide beta-glucuronidase, encoded by 880592.5.1428_56.peg.
- H2O + O-Desmethylepigalantamine Glucuronide => D-glucuronate + O-Desmethylepigalantamine in the cytoplasm. O-Desmethylepigalantamine Glucuronide beta-glucuronidase, encoded by 880592.5.1428_56.peg.
- H2O + O-Desmethylgalantamine Glucuronide => D-glucuronate + O-Desmethylgalantamine in the cytoplasm. O-Desmethylgalantamine Glucuronide beta-glucuronidase, encoded by 880592.5.1428_56.peg.
- H2O + Etravarine Monohydroxylated Glucuronide (M7) => D-glucuronate + H+ + Etravarine Monohydroxylated (M1, M2, M3) in the cytoplasm. Etravarine Monohydroxylated Glucuronide (M7) beta-glucuronidase, encoded by 880592.5.1428_56.peg.
- H2O + Phenobarbital O-Glucuronide => D-glucuronate + P-Hydroxyphenobarbital in the cytoplasm. Phenobarbital O-Glucuronide beta-glucuronidase, encoded by 880592.5.1428_56.peg.
- H2O + 3-(3-Hydroxyphenyl)Propionate Glucuronide => D-glucuronate + p-hydroxyphenylpropionic acid in the cytoplasm. 3-(3-Hydroxyphenyl)Propionate Glucuronide beta-glucuronidase, encoded by 880592.5.1428_56.peg.
- H2O + Phenacetin Glucuronide => N-Hydroxylated Phenacetin + D-glucuronate in the cytoplasm. Phenacetin Glucuronide beta-glucuronidase, encoded by 880592.5.1428_56.peg.
- H2O + Probenecid Acyl Beta-D-Glucuronide => D-glucuronate + H+ + Probenecid in the cytoplasm. Probenecid Acyl Beta-D-Glucuronide beta-glucuronidase, encoded by 880592.5.1428_56.peg.
- H2O + Prontosil Glucuronide => D-glucuronate + Prontosil in the cytoplasm. Prontosil Glucuronide beta-glucuronidase, encoded by 880592.5.1428_56.peg.
- H2O + Propranolol Glucuronide => D-glucuronate + Propranolol in the cytoplasm. Propranolol Glucuronide beta-glucuronidase, encoded by 880592.5.1428_56.peg.
- H2O + Paroxetine Mii Glucuronide => D-glucuronate + H+ + Paroxetine Mii in the cytoplasm. Paroxetine Mii Glucuronide beta-glucuronidase, encoded by 880592.5.1428_56.peg.
- H2O + Paroxetine Mi Glucuronide => D-glucuronate + H+ + Paroxetine Mi in the cytoplasm. Paroxetine Mi Glucuronide beta-glucuronidase, encoded by 880592.5.1428_56.peg.
- 2 H2O + pitavastatin-glucuronide => 2 D-glucuronate + 2 H+ + pitavastatin in the cytoplasm. pitavastatin-glucuronide beta-glucuronidase, encoded by 880592.5.1428_56.peg.
- H2O + pravastatin glucuronide => D-glucuronate + pravastatin in the cytoplasm. pravastatin glucuronide beta-glucuronidase, encoded by 880592.5.1428_56.peg.
- H2O + Lactam N-Glucuronide Of R406 => D-glucuronate + H+ + R406 in the cytoplasm. Lactam N-Glucuronide Of R406 beta-glucuronidase, encoded by 880592.5.1428_56.peg.
- H2O + Glucuronide R529 => D-glucuronate + H+ + R529 in the cytoplasm. Glucuronide R529 beta-glucuronidase, encoded by 880592.5.1428_56.peg.
- H2O + regorafenib-N-β-glucuronide => D-glucuronate + H+ + Regorafenib in the cytoplasm. Regorafenib-glucuronide beta-glucuronidase, encoded by 880592.5.1428_56.peg.
- H2O + Repaglinide Acyl-Beta-D-Glucuronide => D-glucuronate + H+ + Repaglinide in the cytoplasm. Repaglinide Acyl-Beta-D-Glucuronide beta-glucuronidase, encoded by 880592.5.1428_56.peg.
- H2O + SKF 104557 Carbamyl Glucuronide => CO2 + D-glucuronate + H+ + SKF 104557 (N-Despropyl Ropinirole) in the cytoplasm. SKF 104557 Carbamyl Glucuronide beta-glucuronidase, encoded by 880592.5.1428_56.peg.
- H2O + SKF 96990 Glucuronide => D-glucuronate + SKF 96990 in the cytoplasm. SKF 96990 Glucuronide beta-glucuronidase, encoded by 880592.5.1428_56.peg.
- H2O + SKF 89124 Glucuronide => D-glucuronate + Hydroxy Ropinirole in the cytoplasm. SKF 89124 Glucuronide beta-glucuronidase, encoded by 880592.5.1428_56.peg.
- 2 H2O + rosuvastatin-glucuronide => 2 D-glucuronate + 2 H+ + rosuvastatin in the cytoplasm. rosuvastatin-glucuronide beta-glucuronidase, encoded by 880592.5.1428_56.peg.
- H2O + SCH 488128 => Ezetimibe + D-glucuronate in the cytoplasm. SCH 488128 beta-glucuronidase, encoded by 880592.5.1428_56.peg.
- H2O + SCH 57871 Glucuronide => D-glucuronate + SCH 57871 in the cytoplasm. SCH 57871 Glucuronide beta-glucuronidase, encoded by 880592.5.1428_56.peg.
- H2O + Nw 1689 Acyl Glucuronide => D-glucuronate + H+ + Nw 1689 (N-Dealkylated Safinamide) in the cytoplasm. Nw 1689 Acyl Glucuronide beta-glucuronidase, encoded by 880592.5.1428_56.peg.
- H2O + Sulfathiazole Glucuronide => D-glucuronate + Sulfathiazole in the cytoplasm. Sulfathiazole Glucuronide beta-glucuronidase, encoded by 880592.5.1428_56.peg.
- H2O + simvastatin-acyl-glucuronide => D-glucuronate + H+ + simvastatin dihydroxy acid form in the cytoplasm. simvastatin-acyl-glucuronide beta-glucuronidase, encoded by 880592.5.1428_56.peg.
- H2O + 2-Sulfamoylacetylphenol Glucuronide => D-glucuronate + H+ + 2-Sulfamoylacetylphenol in the cytoplasm. 2-Sulfamoylacetylphenol Glucuronide beta-glucuronidase, encoded by 880592.5.1428_56.peg.
- H2O + SN38 glucuronide => D-glucuronate + H+ + SN-38 in the cytoplasm. SN38 glucuronide beta-glucuronidase, encoded by 880592.5.1428_56.peg.
- H2O + Sulfinpyrazone Glucuronide => D-glucuronate + Sulfinpyrazone in the cytoplasm. Sulfinpyrazone Glucuronide beta-glucuronidase, encoded by 880592.5.1428_56.peg.
- H2O + Sulfinpyrazone Sulfone Glucuronide => D-glucuronate + Sulfinpyrazone Sulfone in the cytoplasm. Sulfinpyrazone Sulfone Glucuronide beta-glucuronidase, encoded by 880592.5.1428_56.peg.
- H2O + Sitagliptin M3 (Ether Glucuronide Conjugate Of A Hydroxylated Derivative) => D-glucuronate + Sitagliptin in the cytoplasm. Sitagliptin M3 (Ether Glucuronide Conjugate Of A Hydroxylated Derivative) beta-glucuronidase, encoded by 880592.5.1428_56.peg.
- H2O + H+ + Sitagliptin M4 (N-Carbomyl Glucuronide Conjugate) => CO2 + D-glucuronate + Sitagliptin in the cytoplasm. Sitagliptin M4 (N-Carbomyl Glucuronide Conjugate) beta-glucuronidase, encoded by 880592.5.1428_56.peg.
- S-4-Hydroxywarfarin Glucuronate + H2O => S-4-Hydroxywarfarin + D-glucuronate + 2 H+ in the cytoplasm. S-4-Hydroxywarfarin Glucuronate beta-glucuronidase, encoded by 880592.5.1428_56.peg.
- S-6-Hydroxywarfarin Glucuronate + H2O => S-6-Hydroxywarfarin + D-glucuronate + 2 H+ in the cytoplasm. S-6-Hydroxywarfarin Glucuronate beta-glucuronidase, encoded by 880592.5.1428_56.peg.
- H2O + N-(2-Methyl-3-Chlorophenyl)-Anthranilic Acid => D-glucuronate + H+ + Tolfenamic Acid in the cytoplasm. N-(2-Methyl-3-Chlorophenyl)-Anthranilic Acid beta-glucuronidase, encoded by 880592.5.1428_56.peg.
- H2O + Troglitazone Glucuronide => D-glucuronate + Troglitazone in the cytoplasm. Troglitazone Glucuronide beta-glucuronidase, encoded by 880592.5.1428_56.peg.
- H2O + N-(2-Hydroxymethyl-3-Chlorophenyl)-Anthranilic Acid => D-glucuronate + H+ + Tolfenamic Acid 2 in the cytoplasm. N-(2-Hydroxymethyl-3-Chlorophenyl)-Anthranilic Acid beta-glucuronidase, encoded by 880592.5.1428_56.peg.
- H2O + N-(2-Hydroxymethyl-3-Chloro-4-Hydroxyphenyl)-Anthranilic Acid => D-glucuronate + H+ + Tolfenamic Acid 2A in the cytoplasm. N-(2-Hydroxymethyl-3-Chloro-4-Hydroxyphenyl)-Anthranilic Acid beta-glucuronidase, encoded by 880592.5.1428_56.peg.
- H2O + N-(2-Formyl-3-Chlorophenyl) Anthranilic Acid => D-glucuronate + H+ + Tolfenamic Acid 3 in the cytoplasm. N-(2-Formyl-3-Chlorophenyl) Anthranilic Acid beta-glucuronidase, encoded by 880592.5.1428_56.peg.
- H2O + Tolfenamic Acid M4A => D-glucuronate + H+ + Tolfenamic Acid 1A in the cytoplasm. Tolfenamic Acid M4A beta-glucuronidase, encoded by 880592.5.1428_56.peg.
- H2O + N-(2-Methyl-3- Chloro-4-Hydroxyphenyl)-Anthranilic Acid => D-glucuronate + H+ + Tolfenamic Acid 1A in the cytoplasm. N-(2-Methyl-3- Chloro-4-Hydroxyphenyl)-Anthranilic Acid beta-glucuronidase, encoded by 880592.5.1428_56.peg.
- H2O + Tolfenamic Acid M5A => D-glucuronate + Tolfenamic Acid 1B in the cytoplasm. Tolfenamic Acid M5A beta-glucuronidase, encoded by 880592.5.1428_56.peg.
- H2O + Tolfenamic Acid M5B => D-glucuronate + N-(2-Methyl-3-Chloro-5-Hydroxyphenyl)-Anthranilic Acid in the cytoplasm. Tolfenamic Acid M5B beta-glucuronidase, encoded by 880592.5.1428_56.peg.
- H2O + N-(2-Methyl-3-Chloro-5-Hydroxyphenyl)-Anthranilic Acid => D-glucuronate + H+ + Tolfenamic Acid 1B in the cytoplasm. N-(2-Methyl-3-Chloro-5-Hydroxyphenyl)-Anthranilic Acid beta-glucuronidase, encoded by 880592.5.1428_56.peg.
- H2O + N-(2-Carboxy-3-Chlorophenyl)-Anthranilic Acid => D-glucuronate + H+ + Tolfenamic Acid 4 in the cytoplasm. N-(2-Carboxy-3-Chlorophenyl)-Anthranilic Acid beta-glucuronidase, encoded by 880592.5.1428_56.peg.
- H2O + N-(2-Methyl-3-Chloro-4-Metoxyphenyl)-Anthranilic Acid => D-glucuronate + H+ + Tolfenamic Acid 1X in the cytoplasm. N-(2-Methyl-3-Chloro-4-Metoxyphenyl)-Anthranilic Acid beta-glucuronidase, encoded by 880592.5.1428_56.peg.
- H2O + Telmisartan Glucuronide => D-glucuronate + H+ + Telmisartan in the cytoplasm. Telmisartan Glucuronide beta-glucuronidase, encoded by 880592.5.1428_56.peg.
- H2O + Tolcapone N-Acetyl Amino Glucuronide => D-glucuronate + Tolcapone N-Acetyl Amino Metabolite in the cytoplasm. Tolcapone N-Acetyl Amino Glucuronide beta-glucuronidase, encoded by 880592.5.1428_56.peg.
- H2O + Tolcapone Amine Glucuronide => D-glucuronate + Tolcapone Amine Derivative in the cytoplasm. Tolcapone Amine Glucuronide beta-glucuronidase, encoded by 880592.5.1428_56.peg.
- H2O + Tolcapone 3-Beta-D-Glucuronide => D-glucuronate + Tolcapone in the cytoplasm. Tolcapone 3-Beta-D-Glucuronide beta-glucuronidase, encoded by 880592.5.1428_56.peg.
- H2O + Tempol 1-O-Glucuronide And 4-O-Glucoside => D-glucuronate + H+ + Tempol 4-O-Glucoside in the cytoplasm. Tempol 1-O-Glucuronide And 4-O-Glucoside beta-glucuronidase, encoded by 880592.5.1428_56.peg.
- H2O + Tempol 4-O-Glucuronide => D-glucuronate + H+ + Tempol Hydroxylamine in the cytoplasm. Tempol 4-O-Glucuronide beta-glucuronidase, encoded by 880592.5.1428_56.peg.
- H2O + thiomethyl-sulphoxide-acetaminophen-glucuronide => D-glucuronate + thiomethyl-sulphoxide-conjugate-acetaminophen in the cytoplasm. thiomethyl-sulphoxide-acetaminophen-glucuronide beta-glucuronidase, encoded by 880592.5.1428_56.peg.
- 2 S-Adenosyl-L-homocysteine + Eltrombopag M3 (Glucuronide Conjugate) + 4 H+ + 2 NADH => 2 S-Adenosyl-L-methionine + D-glucuronate + 2 NAD+ + Sb-611855 (Intermediate Of M3) in the cytoplasm. Eltrombopag M3 (Glucuronide Conjugate) beta-glucuronidase, encoded by 880592.5.1428_56.peg.
- S-Adenosyl-L-methionine + glucuronide-conjugate of 3-methoxy-acetaminophen + H2O => 3-methoxy-acetaminophen + S-Adenosyl-L-homocysteine + D-glucuronate + H+ in the cytoplasm. glucuronide-conjugate of 3-methoxy-acetaminophen beta-glucuronidase, encoded by 880592.5.1428_56.peg.

Genes: 880592.5.1428_56.peg, 880592.5.2028.peg, 880592.5.554.peg, 880592.5.644.peg